2702.435 (emmamglass/bacterialvaginosis_interactions), a genome-scale metabolic model of Gardnerella vaginalis: subsystems with one or two reactions
The model file names no subsystems; reactions are grouped by the subsystem or pathway that their identifiers have in BiGG, VMH, KEGG or MetaCyc, so a group may be only a fragment of its pathway.
Identifiers like gvh:HMPREF9231_1385 are KEGG genes, often of other species, which seem to stand in for this genome's matching genes.

lactose degradation II
- 3-Ketolactose + H2O ⇌ beta-D-Glucose + 3-Keto-beta-D-galactose in the cytosol. 3-Ketolactose Hydrolase (EC 3.2.1.23), encoded by gvh:HMPREF9231_1385 or tit:Thit_0052 or alus:STSP2_02529 or lrs:PX52LOC_03356.

D-Alanine metabolism
- L-Alanine ⇌ D-Alanine in the cytosol. ALAR (EC 5.1.1.1), encoded by ain:Acin_1813 or gvg:HMPREF0421_20911 or rrs:RoseRS_2559 or coa:DR71_1499.
- ATP + 2 D-Alanine → ADP + Phosphate + H+ + Ala-Ala in the cytosol. ALAALAr (EC 6.3.2.4), encoded by gvh:HMPREF9231_1243.

S-methyl-5'-thioadenosine degradation III
- 5-Methylthioadenosine + H2O + H+ ⇌ 5'-Deoxy-5'-methylthioinosine + NH3 in the cytosol. S-Methyl-5'-Thioadenosine Amidohydrolase (EC 3.5.4.31), encoded by ddl:Desdi_2652.

glycerol degradation V
- Phosphoenolpyruvate + Glycerone → Pyruvate + Glycerone-phosphate in the cytosol. Phosphoenolpyruvate:glycerone phosphotransferase (EC 2.7.1.121), encoded by labt:FIU93_29430.

molybdenum cofactor biosynthesis
- Molybdopterin + ATP ⇌ 5'-O-{[({[(5aR,8R,9aR)-2-amino-4-oxo-6-sulfanyl-7-sulfido-3,5,5a,8,9a,10-hexahydro-4H-pyrano[3,2-g]pteridin-8-yl]methoxy}phosphinato)oxy]phosphinato}adenosine + PPi in the cytosol. ATP:molybdopterin adenylyltransferase (EC 2.7.7.75), encoded by bbay:A4V04_07180.
- Molybdate + 5'-O-{[({[(5aR,8R,9aR)-2-amino-4-oxo-6-sulfanyl-7-sulfido-3,5,5a,8,9a,10-hexahydro-4H-pyrano[3,2-g]pteridin-8-yl]methoxy}phosphinato)oxy]phosphinato}adenosine + H+ ⇌ Mo-molybdopterin + H2O + AMP in the cytosol. Adenylyl-Molybdopterin:Molybdate Molybdate Transferase (Amp-Forming) (EC 2.10.1.1), encoded by lxl:KDY119_02433 or iva:Isova_2221 or aai:AARI_04680.

Chloroalkane and chloroalkene degradation
- cis-3-Chloro-2-propene-1-ol + NAD ⇌ cis-3-Chloroallyl aldehyde + NADH + H+ in the cytosol. cis-3-Chloro-2-propene-1-ol:NAD+ oxidoreductase (EC 1.1.1.1), encoded by gvg:HMPREF0421_20841 or gvg:HMPREF0421_21285.
- Ethyne + H2O + ATP + H+ + Reducedferredoxin ⇌ Ethylene + ADP + Phosphate + Oxidizedferredoxin in the cytosol. Reduced Ferredoxin:Acetylene Oxidoreductase (Atp-Hydrolysing) (EC 1.18.6.1), encoded by cyp:PCC8801_1785.

Naphthalene degradation
- (2-Naphthyl)methanol + NAD ⇌ 2-Naphthaldehyde + NADH + H+ in the cytosol. Alcohol:Nad+ Oxidoreductase (EC 1.1.1.1), encoded by gvg:HMPREF0421_20841 or gvg:HMPREF0421_21285.
- 1-Naphthalenemethanol + NAD ⇌ 1-Naphthaldehyde + NADH + H+ in the cytosol. 1-Hydroxymethylnaphthalene:Nad+ Oxidoreductase (EC 1.1.1.1), encoded by gvg:HMPREF0421_20841 or gvg:HMPREF0421_21285.

Fatty Acid Degradation
- 1-Alcohol + NAD ⇌ RCHO + NADH + H+ in the cytosol. primary_alcohol:NAD+ oxidoreductase (EC 1.1.1.1, 1.1.1.71), encoded by gvg:HMPREF0421_20841 or gvg:HMPREF0421_21285.
- 2 Acetyl-CoA ⇌ Acetoacetyl-CoA + CoA in the cytosol. Acetyl-Coa C-Acyltransferase, Putative / 3-Ketoacyl-Coa Thiolase, Putative (EC 2.3.1.9), encoded by gvh:HMPREF9231_0432.

Retinol metabolism
- Retinol + NAD ⇌ Retinal + NADH + H+ in the cytosol. Retinol Dehydrogenase (EC 1.1.1.1, 1.1.1.105), encoded by gvg:HMPREF0421_20841.

Sulfur metabolism
- Alkanesulfonate + FMNH2 + O2 ⇌ FMN + Sulfite + H2O + RCHO in the cytosol. alkanesulfonate, reduced-FMN:oxygen oxidoreductase (EC 1.14.14.5), encoded by pam:PANA_1376.

Aminoacyl-tRNA biosynthesis
- Glu-tRNA(Gln) + H2O + ATP + L-Glutamine ⇌ Gln-tRNA(Gln) + ADP + Phosphate + L-Glutamate + H+ in the cytosol. Glu-Trna(Gln):L-Glutamine Amido-Ligase(Adp-Forming) (EC 6.3.5.7), encoded by gvg:HMPREF0421_20064 or gvg:HMPREF0421_20065 or gvh:HMPREF9231_1345 or nac:AQV86_03005.
- Asn-tRNA(Asn) + ADP + Phosphate + L-Glutamate + 2 H+ ⇌ Asp-tRNA(Asn) + H2O + ATP + L-Glutamine in the cytosol. Asp-tRNA(Asn):L-glutamine amido-ligase (ADP-forming) (EC 6.3.5.6), encoded by gvg:HMPREF0421_20064 or gvg:HMPREF0421_20065 or gvh:HMPREF9231_1345 or nac:AQV86_03005.

Butanoate metabolism
- Butanal + NAD + CoA ⇌ Butyryl-CoA + NADH + H+ in the cytosol. butanal dehydrogenase (EC 1.2.1.10, 1.2.1.57, 1.2.1.87), encoded by gvg:HMPREF0421_21285.
- 4-Oxobutanoate + NADH + H+ ⇌ 4-Hydroxybutanoate + NAD in the cytosol. 4-Hydroxybutanoate:NAD+ oxidoreductase (EC 1.1.1.61, 1.2.1.16), encoded by gva:HMPREF0424_0561.

Steroid hormone biosynthesis
- Estrone 3-sulfate + H2O → Estrone + Sulfate + H+ in the cytosol. Estrone 3-sulfate sulfohydrolase (EC 3.1.6.1, 3.1.6.2), encoded by vir:X953_15095.

Cyanoamino acid metabolism
- H2O + (R)-Prunasin ⇌ Mandelonitrile + ALPHA-D-GLUCOSE in the cytosol. (R)-Prunasin beta-D-glucohydrolase (EC 3.2.1.118), encoded by noa:BKM31_32915.
- (R)-Prunasin + ALPHA-D-GLUCOSE ⇌ (R)-Amygdalin + H2O in the cytosol. amygdalin beta-glucosidase (EC 3.2.1.117), encoded by noa:BKM31_32915.

Phenylpropanoid biosynthesis
- beta-D-Glucosyl-2-coumarinate + H2O ⇌ 2-Coumarinate + beta-D-Glucose in the cytosol. Beta-D-Glucosyl-2-Coumarinate Glucohydrolase (EC 3.2.1.21), encoded by noa:BKM31_32915.

Biotin metabolism
- BIOT + ATP → Biotinyl-5-AMP + PPi in the cytosol. Biotin:CoA ligase (AMP-forming) (EC 6.2.1.11, 6.3.4.10, 6.3.4.11), encoded by dga:DEGR_01000 or gvh:HMPREF9231_1192.
- Apo-[carboxylase] + Biotinyl-5-AMP ⇌ Holo-[carboxylase] + AMP + 2 H+ in the cytosol. Biotinyl-5'-AMP:apo-[carboxylase] ligase (AMP-forming) (EC 6.3.4.10, 6.3.4.11, 6.3.4.15), encoded by dga:DEGR_01000 or gvh:HMPREF9231_1192.

enterobacterial common antigen biosynthesis
- UDP-N-acetylglucosamine + Undecaprenylphosphate ⇌ Undecaprenyl diphospho N-acetyl-glucosamine + UMP in the cytosol. Udp-N-Acetyl-D-Glucosamine:Undecaprenyl-Phosphate N-Acetyl-D-Glucosamine Phosphotransferase (EC 2.7.8.33), encoded by gvg:HMPREF0421_20944.

Tryptophan metabolism
- Serotonin + Acetyl-CoA → N-Acetylserotonin + CoA + H+ in the cytosol. Acetyl-CoA:aralkylamine N-acetyltransferase (EC 2.3.1.87), encoded by sff:FOB90_08355.
- Indole-3-acetamide + H2O → Indoleacetate + NH3 in the cytosol. Indole Acetamide Hydrolase (EC 3.5.1.4), encoded by vei:Veis_0353 or lagg:B0E33_10030.

Glycosphingolipid biosynthesis - ganglio series
- GM2 + H2O ⇌ N-Acetyl-beta-D-galactosamine + GM3 in the cytosol. N-Acetyl-D-galactosaminyl-(N-acetylneuraminyl)-D-galactosyl-D- glucosylceramide N-acetylhexosaminohydrolase (EC 3.2.1.52), encoded by vig:BKP57_05100 or gdj:Gdia_1396 or air:NCTC12972_01135 or acel:acsn021_26320.

Butirosin and neomycin biosynthesis
- NADPH + FMN + H+ ⇌ NADP + FMNH2 in the cytosol. FMN reductase (EC 1.5.1.-, 1.5.1.29, 1.5.1.38), encoded by gvh:HMPREF9231_0112.

Fatty acid elongation
- Acetyl-CoA + Butyryl-CoA ⇌ 3-Oxohexanoyl-CoA + CoA in the cytosol. Acetyl-Coa C-Acyltransferase, Putative / 3-Ketoacyl-Coa Thiolase, Putative (EC 2.3.1.16, 2.3.1.9), encoded by gvh:HMPREF9231_0432.
- H2O + Palmitoyl-CoA → CoA + H+ + Palmitate in the cytosol. Palmitoyl-Coa Deacylase (EC 3.1.2.2, 3.1.2.22), encoded by sper:EW093_07135.

Limonene and pinene degradation
- (4S,7R)-4-Isopropenyl-7-methyl-2-oxo-oxepanone + H2O → (3S)-6-Hydroxy-3-isopropenyl-heptanoate + H+ in the cytosol. 4-isopropenyl-7-methyloxepan-2-one lactonohydrolase (EC 3.1.1.83), encoded by lmoi:VV02_08280.

Caprolactam degradation
- 2-Oxepanone + H2O → 6-Hydroxyhexanoate + H+ in the cytosol. epsilon-Caprolactone lactonohydrolase (EC 3.1.1.-, 3.1.1.17), encoded by lmoi:VV02_08280.

Styrene degradation
- Acrylamide + H2O → Acrylate + NH3 in the cytosol. Acrylamidase (EC 3.5.1.4), encoded by vei:Veis_0353 or lagg:B0E33_10030.

Biosynthesis of ansamycins
- Aminofructose 6-phosphate + ribose-5-phosphate ⇌ Iminoerythrose 4-phosphate + Sedoheptulose7-phosphate in the cytosol. 1-deoxy-1-imino-D-erythrose 4-phosphate synthase (EC 2.2.1.1), encoded by gvh:HMPREF9231_0780 or apv:Apar_0129.

ribose phosphorylation
- Ribose ⇌ beta-D-Ribofuranose in the cytosol. D-Ribose Pyranase (EC 5.-.-.-, 5.4.99.-, 5.4.99.62), encoded by gvg:HMPREF0421_20201.

base-degraded thiamine salvage
- NH3 + Toxopyrimidine → (4-amino-2-methylpyrimidin-5-yl)methanaminium + H2O + H+ in the cytosol. 4-amino-5-aminomethyl-2-methylpyrimidine aminohydrolase (EC 3.5.99.2), encoded by gvh:HMPREF9231_0569.

Synthesis and degradation of ketone bodies
- H2O + Acetyl-CoA + Acetoacetyl-CoA → CoA + H+ + HMG-CoA in the cytosol. Hydroxymethylglutaryl Coa Synthase, Mitochondrial (EC 2.3.3.10, 4.1.3.5), encoded by gvg:HMPREF0421_21109.

Methane metabolism
- Glycerone-phosphate + Glyceraldehyde3-phosphate ⇌ D-fructose-1,6-bisphosphate in the cytosol. Fructose-Bisphosphate Aldolase, Putative (EC 4.1.2.13), encoded by gvh:HMPREF9231_1338.
- CO2 + 3 H+ + Reducedferredoxin ⇌ CO + H2O + Oxidizedferredoxin in the cytosol. carbon-monoxide,water:ferredoxin oxidoreductase (EC 1.2.7.4), encoded by cthm:CFE_0172.

Histidine metabolism
- imidazole acetol-phosphate + L-Glutamate ⇌ L-histidinol-phosphate + 2-Oxoglutarate in the cytosol. 5-Amino-2-oxopentanoate:2-oxoglutarate aminotransferase (EC 2.6.1.9), encoded by gvh:HMPREF9231_0222.

Glutathione metabolism
- R-S-Cysteinylglycine + H2O ⇌ R-S-Alanine + Glycine in the cytosol. Cytosol Aminopeptidase (EC 3.4.11.1, 3.4.11.2, 3.4.11.23), encoded by gvg:HMPREF0421_21190.
- Cys-Gly + H2O ⇌ Glycine + L-Cysteine in the cytosol. L-cysteinylglycine dipeptidase (EC 3.4.11.1, 3.4.11.2, 3.4.11.23), encoded by gvg:HMPREF0421_21190.

phenazine-1-carboxylate biosynthesis
- L-Glutamine + Chorismate ⇌ 2-amino-2-deoxyisochorismic acid + L-Glutamate in the cytosol. (2S)-2-Amino-4-Deoxychorismate:L-Glutamate Aminotransferase (EC 2.6.1.86), encoded by mste:MSTE_00260.

superpathway of seleno-compound metabolism
- O-Acetyl-L-serine + Selenide ⇌ Selenocysteine + Acetate in the cytosol. O3-Acetyl-L-serine acetate-lyase (adding hydrogen sulfide) (EC 2.5.1.47), encoded by gvh:HMPREF9231_0553 or pfla:Pflav_073950.

Chlorocyclohexane and chlorobenzene degradation
- Chloroacetic acid + H2O ⇌ H+ + Cl- + Glycolate in the cytosol. Chloroacetic acid halidohydrolase (EC 3.8.1.2, 3.8.1.3), encoded by gvg:HMPREF0421_20683.

Ascorbate and aldarate metabolism
- L-Ascorbate + Protein N-pros-phosphohistidine ⇌ L-Ascorbate 6-phosphate + Protein histidine in the cytosol. rxn07486 (EC 2.7.1.69), encoded by gvg:HMPREF0421_20893.

Inositol phosphate metabolism
- Inositol 1-phosphate + H2O → L-Inositol + Phosphate in the cytosol. 1D-myo-Inositol 1-phosphate phosphohydrolase (EC 3.1.3.25), encoded by gvg:HMPREF0421_20796.
- Inositol 4-phosphate + H2O → Phosphate + L-Inositol in the cytosol. 1D-myo-Inositol 4-phosphate phosphohydrolase (EC 3.1.3.25), encoded by gvg:HMPREF0421_20796.

cyanate degradation
- H+ + H2CO3 ⇌ H2O + CO2 in the cytosol. Carbonic acid hydro-lyase (EC 4.2.1.1), encoded by gvg:HMPREF0421_20156.

cellulose degradation I (cellulosome)
- Cellotetraose + 3 H2O ⇌ 4 D-Glucose in the cytosol. rxn46555_c, no gene assigned.

hypotaurine degradation
- Hypotaurine + Pyruvate ⇌ 2-sulfinoacetaldehyde + L-Alanine in the cytosol. rxn42436_c (EC 2.6.1.77), no gene assigned.
- 2-sulfinoacetaldehyde + H2O ⇌ Acetaldehyde + Sulfite in the cytosol. rxn44232_c, no gene assigned.

L-proline biosynthesis II (from arginine)
- H2O + 2 H+ + Citrulline ⇌ CO2 + NH3 + Ornithine in the cytosol. L-Citrulline N5-carbamoyldihydrolase (EC 3.5.1.20), no gene assigned.

superpathway of ergosterol biosynthesis I
- NADH-P-OR-NOP + 2 Farnesyldiphosphate ⇌ NAD(P)+ + 2 PPi + H+ + Supraene in the cytosol. squalene synthase (EC 2.5.1.21), no gene assigned.

assimilatory sulfate reduction II
- 3 H2O + H2S + 6 Oxidized-ferredoxins ⇌ 6 H+ + Sulfite + 6 Reduced-ferredoxins in the cytosol. SULFITE-REDUCTASE-FERREDOXIN-RXN (EC 1.8.7.1), no gene assigned.

pyoverdine I biosynthesis
- L-2,4-Diaminobutyrate + 2 N5-formyl-N5-hydroxy-L-ornithine + 11 ATP + L-Glutamate + L-Lysine + L-Arginine + 2 L-Serine + L-Tyrosine + 2 L-Threonine ⇌ ferribactin + H2O + 11 PPi + 11 AMP + 22 H+ in the cytosol. rxn42091_c, no gene assigned.
- 2 N5-formyl-N5-hydroxy-L-ornithine + L-Glutamate + L-Lysine + L-Arginine + 2 L-Serine + L-Tyrosine + 2 L-Threonine + L-2,4-Diaminobutyrate ⇌ ferribactin + 12 H2O in the cytosol. RXN-11126, no gene assigned.

poly(ribitol phosphate) wall teichoic acid biosynthesis I (B. subtilis)
- Undecaprenyl diphospho N-acetyl-glucosamine + UDP-N-acetyl-D-mannosamine ⇌ N-Acetyl-beta-D-mannosaminyl-1,4-N-acetyl-D- glucosaminyldiphosphoundecaprenol + UDP in the cytosol. Udp-N-Acetyl-D-Mannosamine:N-Acetyl-Beta-D-Glucosaminyldiphosphoundecaprenol Beta-1,4-N-Acetylmannosaminyltransferase (EC 2.4.1.187), no gene assigned.

L-methionine biosynthesis IV (archaea)
- 3 H+ + H2S + L-Aspartate4-semialdehyde + 2 Reduced-ferredoxins ⇌ H2O + Homocysteine + 2 Oxidized-ferredoxins in the cytosol. rxn41427_c (EC 2.8.1.m), no gene assigned.

Carotenoid biosynthesis
- Dehydrosqualene → 4,4'-Diaponeurosporene + 6 H+ in the cytosol. 4,4'-Diapophytoene:Fad Oxidoreductase (EC 1.3.8.2), no gene assigned.
- 3 FADH2 + 4,4'-Diaponeurosporene → 3 FAD + Dehydrosqualene in the cytosol. 4,4'-Diapophytoene:Fad Oxidoreductase (EC 1.3.8.o), no gene assigned.

archaetidylserine and archaetidylethanolamine biosynthesis
- (2S)-2,3-bis{[(3R,7R,11R)-3,7,11,15-tetramethylhexadecyl]oxy}propyl phosphate + 8 NAD(P)+ ⇌ 2,3-Bis-O-(geranylgeranyl)glycerol 1-phosphate + 8 H+ + 8 NADH-P-OR-NOP in the cytosol. rxn46348_c (EC 1.3.1.101), no gene assigned.
- 16 Oxidized-ferredoxins + (2S)-2,3-bis{[(3R,7R,11R)-3,7,11,15-tetramethylhexadecyl]oxy}propyl phosphate ⇌ 16 H+ + 2,3-Bis-O-(geranylgeranyl)glycerol 1-phosphate + 16 Reduced-ferredoxins in the cytosol. rxn45744_c, no gene assigned.

indole-3-acetate degradation
- O2 + 3 H+ + Anthranilate + NADH-P-OR-NOP ⇌ Catechol + CO2 + NH3 + NAD(P)+ in the cytosol. Anthranilate Hydroxylase (EC 1.14.12.1), no gene assigned.

fructoselysine and psicoselysine degradation
- ATP + fructoselysine ⇌ Fructoselysine 6-phosphate + ADP + H+ in the cytosol. rxn11510 (EC 2.7.1.-, 2.7.1.218), no gene assigned.

iron reduction and absorption
- 2 Fe2+ [extracellular] ⇌ 2 Fe2+ [cytosol]. RXN-9458.ce, no gene assigned.

hydrogen production I
- NAD + 2 H2 + 2 Oxidized-ferredoxins ⇌ NADH + 3 H+ + 2 Reduced-ferredoxins in the cytosol. bifurcating [FeFe] hydrogenase (EC 1.12.1.4), no gene assigned.